sulfoquinovose degradation I in Citrobacter portucalensis
Subsystem of Citrobacter_portucalensis_Metacyc (JunGeng/Microbiota-D3), a genome-scale metabolic model of Citrobacter portucalensis. It holds 4 reactions and 4 genes.

reaction | equation | compartment | EC | gene rule | PMID
sulfoquinovose isomerase | 6-sulfo-D-quinovose → 6-deoxy-6-sulfo-D-fructose | system | 5.3.1.31 | WP_079935080.1 | 24463506
6-deoxy-6-sulfofructose kinase | ATP + 6-deoxy-6-sulfo-D-fructose → ADP + 6-deoxy-6-sulfo-D-fructose 1-phosphate + H+ | system | 2.7.1.184 | WP_079935077.1 | 24463506
6-deoxy-6-sulfofructose-1-phosphate aldolase | 6-deoxy-6-sulfo-D-fructose 1-phosphate → 2-Hydroxy-3-oxopropane-1-sulfonate + glycerone phosphate | system | 4.1.2.57 | WP_079935079.1 | 24463506
3-sulfolactaldehyde reductase | 2-Hydroxy-3-oxopropane-1-sulfonate + NADH + H+ → 2,3-Dihydroxypropane-1-sulfonate + NAD+ | system | 1.1.1.373 | WP_079935078.1 | -